Cardiolipin Biosynthesis CL(20:4(5Z,8Z,11Z,14Z)/20:4(5Z,8Z,11Z,14Z)/22:6(4Z,7Z,10Z,13Z,16Z,19Z)/18:2(9Z,12Z)) (SMP0029733, PW030610)

Organism: Homo sapiens
Category: Metabolite Pathway / Metabolic

Summary:
Cardiolipin (CL) is an important component of the inner mitochondrial membrane where it constitutes about 20% of the total lipid composition. It is essential for the optimal function of numerous enzymes that are involved in mitochondrial energy metabolism. (Wikipedia) Cardiolipin biosynthesis occurs mainly in the mitochondria, but there also exists an alternative synthesis route for CDP-diacylglycerol that takes place in the endoplasmic reticulum. This second route may supplement this pathway. All membrane-localized enzymes are coloured dark green in the image. First, dihydroxyacetone phosphate (or glycerone phosphate) from glycolysis is used by the cytosolic enzyme glycerol-3-phosphate dehydrogenase [NAD(+)] to synthesize sn-glycerol 3-phosphate. Second, the mitochondrial outer membrane enzyme glycerol-3-phosphate acyltransferase esterifies an acyl-group to the sn-1 position of sn-glycerol 3-phosphate to form 1-acyl-sn-glycerol 3-phosphate (lysophosphatidic acid or LPA). Third, the enzyme 1-acyl-sn-glycerol-3-phosphate acyltransferase converts LPA into phosphatidic acid (PA or 1,2-diacyl-sn-glycerol 3-phosphate) by esterifying an acyl-group to the sn-2 position of the glycerol backbone. PA is then transferred to the inner mitochondrial membrane to continue cardiolipin synthesis. Fourth, magnesium-dependent phosphatidate cytidylyltransferase catalyzes the conversion of PA into CDP-diacylglycerol. Fifth, CDP-diacylglycerol--glycerol-3-phosphate 3-phosphatidyltransferase synthesizes phosphatidylglycerophosphate (PGP). Sixth, phosphatidylglycerophosphatase and protein-tyrosine phosphatase dephosphorylates PGP to form phosphatidylglycerol (PG). Last, cardiolipin synthase catalyzes the synthesis of cardiolipin by transferring a phosphatidyl group from a second CDP-diacylglycerol to PG. It requires a divalent metal cation cofactor.

Proteins:
Phosphatidate cytidylyltransferase 2 (CDS2, O95674); Cardiolipin synthase (CRLS1, Q9UJA2); CDP-diacylglycerol--glycerol-3-phosphate 3-phosphatidyltransferase, mitochondrial (PGS1, Q32NB8); Glycerol-3-phosphate acyltransferase 1, mitochondrial (GPAM, Q9HCL2); Glycerol-3-phosphate dehydrogenase [NAD(+)], cytoplasmic (GPD1, P21695); Phosphatidylglycerophosphatase and protein-tyrosine phosphatase 1 (PTPMT1, Q8WUK0); 1-acyl-sn-glycerol-3-phosphate acyltransferase epsilon (AGPAT5, Q9NUQ2)

Metabolites:
Arachidonyl-CoA; CDP-DG(20:4(5Z,8Z,11Z,14Z)/20:4(5Z,8Z,11Z,14Z)); CDP-DG(22:6(4Z,7Z,10Z,13Z,16Z,19Z)/18:2(9Z,12Z)); CL(20:4(5Z,8Z,11Z,14Z)/20:4(5Z,8Z,11Z,14Z)/22:6(4Z,7Z,10Z,13Z,16Z,19Z)/18:2(9Z,12Z)); Coenzyme A; Cytidine monophosphate; Cytidine triphosphate; Dihydroxyacetone phosphate; Glycerol 3-phosphate; Hydrogen Ion; LPA(20:4(5Z,8Z,11Z,14Z)/0:0); NAD; NADH; PA(20:4(5Z,8Z,11Z,14Z)/20:4(5Z,8Z,11Z,14Z)); PG(20:4(5Z,8Z,11Z,14Z)/20:4(5Z,8Z,11Z,14Z)); PGP(20:4(5Z,8Z,11Z,14Z)/20:4(5Z,8Z,11Z,14Z)); Phosphate; Pyrophosphate; Water

Reactions and transport:
1. NADH + Dihydroxyacetone phosphate + Hydrogen Ion => NAD + Glycerol 3-phosphate; catalysed by Glycerol-3-phosphate dehydrogenase [NAD(+)], cytoplasmic (GPD1)
2. Arachidonyl-CoA + Glycerol 3-phosphate => Coenzyme A + LPA(20:4(5Z,8Z,11Z,14Z)/0:0); catalysed by Glycerol-3-phosphate acyltransferase 1, mitochondrial (GPAM)
3. LPA(20:4(5Z,8Z,11Z,14Z)/0:0) + Arachidonyl-CoA => Coenzyme A + PA(20:4(5Z,8Z,11Z,14Z)/20:4(5Z,8Z,11Z,14Z)); catalysed by 1-acyl-sn-glycerol-3-phosphate acyltransferase epsilon (AGPAT5)
4. Cytidine triphosphate + PA(20:4(5Z,8Z,11Z,14Z)/20:4(5Z,8Z,11Z,14Z)) => Pyrophosphate + CDP-DG(20:4(5Z,8Z,11Z,14Z)/20:4(5Z,8Z,11Z,14Z)); catalysed by Phosphatidate cytidylyltransferase 2 (CDS2); EC 2.7.7.41
5. CDP-DG(20:4(5Z,8Z,11Z,14Z)/20:4(5Z,8Z,11Z,14Z)) + Glycerol 3-phosphate => Cytidine monophosphate + PGP(20:4(5Z,8Z,11Z,14Z)/20:4(5Z,8Z,11Z,14Z)); catalysed by CDP-diacylglycerol--glycerol-3-phosphate 3-phosphatidyltransferase, mitochondrial (PGS1); EC 2.7.8.5
6. Water + PGP(20:4(5Z,8Z,11Z,14Z)/20:4(5Z,8Z,11Z,14Z)) => Phosphate + PG(20:4(5Z,8Z,11Z,14Z)/20:4(5Z,8Z,11Z,14Z)); catalysed by Phosphatidylglycerophosphatase and protein-tyrosine phosphatase 1 (PTPMT1)
7. CDP-DG(22:6(4Z,7Z,10Z,13Z,16Z,19Z)/18:2(9Z,12Z)) + PG(20:4(5Z,8Z,11Z,14Z)/20:4(5Z,8Z,11Z,14Z)) => Cytidine monophosphate + CL(20:4(5Z,8Z,11Z,14Z)/20:4(5Z,8Z,11Z,14Z)/22:6(4Z,7Z,10Z,13Z,16Z,19Z)/18:2(9Z,12Z)); catalysed by Cardiolipin synthase (CRLS1)

Linked pathways:
Glycolysis via Dihydroxyacetone phosphate

References:
PMID 16678169, PMID 21173190, PMID 22409430, PMID 18238778, PMID 16460752, PMID 24549054, PMID 7772607, PMID 14702039, PMID 17974005